A KEGG organism pathway
Organism: Lonsdalea populi (Prokaryotes > Bacteria > Enterobacteria > Lonsdalea)
Derived from the reference map by orthology, which does not show that the pathway is active here.

Reactions
2-Hydroxymuconate <=> gamma-Oxalocrotonate (R03966, EC 5.3.2.6). Catalysed by 4-oxalocrotonate tautomerase: I6N93_12775, I6N93_13035, I6N93_16440.
Acetaldehyde => Acetyl-CoA. Acetaldehyde + CoA + NAD+ <=> Acetyl-CoA + NADH + H+ (R00228, EC 1.2.1.10). Catalysed by acetaldehyde dehydrogenase / alcohol dehydrogenase: adhE (I6N93_08170).
2-Hydroxy-5-methyl-cis,cis-muconate <=> 2-Oxo-5-methyl-cis-muconate (R05389, EC 5.3.2.6). Catalysed by 4-oxalocrotonate tautomerase: I6N93_12775, I6N93_13035, I6N93_16440.
Phenol => 4-Hydroxybenzoate. 4-Hydroxybenzoate <=> Phenol + CO2 (R01238, EC 4.1.1.61). Catalysed by flavin prenyltransferase: I6N93_11075.
1-Hydroxymethylnaphthalene => 1-Naphthaldehyde. 1-Hydroxymethylnaphthalene + NAD+ <=> 1-Naphthaldehyde + NADH + H+ (R06917, EC 1.1.1.1). Catalysed by S-(hydroxymethyl)glutathione dehydrogenase / alcohol dehydrogenase: I6N93_09440; acetaldehyde dehydrogenase / alcohol dehydrogenase: adhE; alcohol dehydrogenase, propanol-preferring: adhP (I6N93_08465); alcohol dehydrogenase: yiaY (I6N93_07475).
(2-Naphthyl)methanol => 2-Naphthaldehyde. (2-Naphthyl)methanol + NAD+ <=> 2-Naphthaldehyde + NADH + H+ (R06927, EC 1.1.1.1). Catalysed by S-(hydroxymethyl)glutathione dehydrogenase / alcohol dehydrogenase: I6N93_09440; acetaldehyde dehydrogenase / alcohol dehydrogenase: adhE; alcohol dehydrogenase, propanol-preferring: adhP; alcohol dehydrogenase: yiaY.

Name of this pathway: Degradation of aromatic compounds - Lonsdalea populi
KEGG pathway lpop01220
Class: Pathway map
